Pyruvate Metabolism in Cupriavidus necator H16
Subsystem of RehMBEL1391 (m-jahn/genome-scale-models), a genome-scale metabolic model of Cupriavidus necator H16. It holds 19 reactions and 60 genes.

1. phenylacrylic acid decarboxylase, EC 4.1.1.-
   H+ + 2-Hydroxyethylenedicarboxylate => CO2 + Pyruvate  (cytosol)
   Genes: H16_B2447

2. lactaldehyde dehydrogenase, EC 1.2.1.22
   NAD+ + Methylglyoxal + H2O <=> 2 H+ + Pyruvate + Nicotinamide adenine dinucleotide -reduced  (cytosol)
   Genes: H16_A1919

3. pyruvate carboxylase, EC 6.4.1.1
   Pyruvate + ATP + Bicarbonate => Phosphate + H+ + ADP + Oxaloacetate  (cytosol)
   Genes: H16_A1251 or H16_A2142

4. phosphoenolpyruvate synthase, EC 2.7.9.2
   H2O + Pyruvate + ATP => AMP + Phosphoenolpyruvate + 2 H+ + Phosphate  (cytosol)
   Genes: H16_A2038

5. D-lactate dehydrogenase, EC 1.1.1.28
   NAD+ + D-Lactate <=> H+ + Nicotinamide adenine dinucleotide -reduced + Pyruvate  (cytosol)
   Genes: H16_A1681 or H16_A1682

6. methylglyoxal synthase, EC 4.2.3.3
   Glycerone phosphate => Phosphate + Methylglyoxal  (cytosol)
   Genes: H16_A0932

7. lactoylglutathione lyase, EC 4.4.1.5
   Methylglyoxal + Reduced glutathione => (R)-S-Lactoylglutathione  (cytosol)
   Genes: H16_A0274 or H16_B2255 or H16_A2179 or H16_A0517 or H16_B1143

8. hydroxyacylglutathione hydrolase, EC 3.1.2.6
   H2O + (R)-S-Lactoylglutathione => H+ + Reduced glutathione + D-Lactate  (cytosol)
   Genes: H16_A1980 or H16_A0190 or H16_A2209 or H16_A3582 or H16_A2464 or H16_A3623

9. aldehyde reductase, EC 1.1.1.21
   Nicotinamide adenine dinucleotide -reduced + H+ + Methylglyoxal => NAD+ + D-Lactaldehyde  (cytosol)
   Genes: H16_B2162 or H16_A3186

10. aldehyde reductase, EC 1.1.1.21
   Nicotinamide adenine dinucleotide phosphate -reduced + D-Lactaldehyde + H+ <=> (R)-Propane-1,2-diol + NADP+  (cytosol)
   Genes: H16_B2162 or H16_A3186

11. alcohol dehydrogenase (ethanol), EC 1.1.1.1
   Ethanol + NAD+ <=> H+ + Acetaldehyde + Nicotinamide adenine dinucleotide -reduced  (cytosol)
   Genes: H16_B2470 or H16_B0517 or H16_A3330 or H16_B1433 or H16_A0757 or H16_B1699 or H16_B1834 or H16_B1745

12. acetaldehyde dehydrogenase (acetylating), EC 1.2.1.10
   Acetaldehyde + NAD+ + CoA <=> Acetyl-CoA + Nicotinamide adenine dinucleotide -reduced + H+  (cytosol)
   Genes: H16_A1806 or H16_B0596 or H16_A2747 or H16_B0551

13. phosphotransacetylas e, EC 2.3.1.8
   Phosphate + Acetyl-CoA <=> Acetyl phosphate + CoA  (cytosol)
   Genes: H16_B1631 or H16_B1871

14. acylphosphatase, EC 3.6.1.7
   H2O + Acetyl phosphate => H+ + Phosphate + Acetate  (cytosol)
   Genes: H16_A3325

15. acetyl-CoA synthetase, EC 6.2.1.1
   CoA + Acetate + ATP => Acetyl-CoA + Diphosphate + AMP + H+  (cytosol)
   Genes: H16_A1616 or H16_B0834 or H16_A2525 or H16_B1102 or H16_B0696 or H16_B0386 or H16_B0591

16. propionate CoA-transferase, EC 2.8.3.1
   Propionate + Acetyl-CoA <=> Acetate + Propanoyl-CoA  (cytosol)
   Genes: H16_A2718

17. acetate kinase, EC 2.7.2.1
   Acetate + ATP <=> ADP + Acetyl phosphate  (cytosol)
   Genes: H16_B1630 or H16_A0670

18. aldehyde dehydrogenase (acetaldehyde, NAD), EC 1.2.1.3
   NADP+ + H2O + Acetaldehyde => 2 H+ + Nicotinamide adenine dinucleotide phosphate -reduced + Acetate  (cytosol)
   Genes: H16_B0833 or H16_B1735 or H16_B2444 or H16_A0745 or H16_A1114 or H16_B1534 or H16_B0212 or H16_B1835 or H16_A0232 or H16_B0421 or H16_B0737 or H16_B1751 or H16_A1495 or H16_B1960

19. aldehyde dehydrogenase (acetaldehyde, NAD), EC 1.2.1.3
   H2O + NAD+ + Acetaldehyde => Nicotinamide adenine dinucleotide -reduced + 2 H+ + Acetate  (cytosol)
   Genes: H16_B0833 or H16_B1735 or H16_B2444 or H16_A0745 or H16_A1114 or H16_B1534 or H16_B0212 or H16_B1835 or H16_A0232 or H16_B0421 or H16_B0737 or H16_B1751 or H16_A1495 or H16_B1960